SRR9206363.asm1 (Gibbons-Lab/2021_microbiome_course_data): Other Amino Acid Metabolism
Organism: an organism or community that the file does not name
3 reactions and 2 genes.
The model file names no subsystems; reactions are grouped by the subsystem or pathway that their identifiers have in BiGG, VMH, KEGG or MetaCyc, so a group may be only a fragment of its pathway.

- Acetamide + H2O => Acetate + Ammonium in the cytosol. Amidase (EC 3.5.1.4), encoded by k141_98_104. Rhea 45048, 45049; KEGG R00321; MetaNetX MNXR95815.
- Choline + Nicotinamide adenine dinucleotide => Betaine aldehyde + H+ + Nicotinamide adenine dinucleotide - reduced in the cytosol. Choline dehydrogenase (EC 1.1.1.1), encoded by k141_101_54. Rhea 33051, 33052; KEGG R08557; MetaNetX MNXR96697.
- H+ + Ammonium hydroxide <=> H2O + Ammonium in the cytosol. NH4OH dissociation, no gene assigned. MetaNetX MNXR101949.